Alanine, aspartate and glutamate metabolism - Mycolicibacterium neoaurum VKM Ac-1815D
KEGG pathway mne00250
Organism: Mycolicibacterium neoaurum VKM Ac-1815D (Prokaryotes > Bacteria > Actinomycetota > Mycolicibacterium)
Derived from the reference map by orthology, which does not show that the pathway is active here.
Class: Metabolism > Amino acid metabolism

[GABA (gamma-Aminobutyrate) shunt (module M00027, complete in this genome)]
Step 1: L-Glutamate => 4-Aminobutanoate. L-Glutamate <=> 4-Aminobutanoate + CO2 (R00261, EC 4.1.1.15). Catalysed by glutamate decarboxylase: D174_07390.
Step 2: 4-Aminobutanoate <=> Succinate semialdehyde. 4-Aminobutanoate + 2-Oxoglutarate <=> Succinate semialdehyde + L-Glutamate (R01648, EC 2.6.1.19). Catalysed by 4-aminobutyrate aminotransferase / (S)-3-amino-2-methylpropionate transaminase / 5-aminovalerate transaminase: D174_12545.
Step 3: Succinate semialdehyde => Succinate. Succinate semialdehyde + NAD+ + H2O <=> Succinate + NADH + H+ (R00713, EC 1.2.1.16). Catalysed by succinate-semialdehyde dehydrogenase / glutarate-semialdehyde dehydrogenase: D174_16720, D174_16770, D174_21760, D174_22550. Alternatively: Succinate semialdehyde + NADP+ + H2O <=> Succinate + NADPH + H+ (R00714, EC 1.2.1.16, 1.2.1.79). Catalysed by succinate-semialdehyde dehydrogenase / glutarate-semialdehyde dehydrogenase: D174_16720, D174_16770, D174_21760, D174_22550.

[Further reactions]
L-Glutamate <=> Ammonia + 2-Oxoglutarate. L-Glutamate + NAD+ + H2O <=> 2-Oxoglutarate + Ammonia + NADH + H+ (R00243, EC 1.4.1.2). Catalysed by glutamate dehydrogenase: D174_19600.
L-Glutamate <=> Ammonia + 2-Oxoglutarate. L-Glutamate + NADP+ + H2O <=> 2-Oxoglutarate + Ammonia + NADPH + H+ (R00248, EC 1.4.1.13, 1.4.1.4). Catalysed by glutamate dehydrogenase (NADP+): D174_22180; glutamate synthase (NADPH) large chain: D174_00675, D174_10195, D174_17635; glutamate synthase (NADPH) small chain: gltD (D174_00670), gltD (D174_17630).
L-Glutamine + 2-Oxoglutarate => L-Glutamate. 2 L-Glutamate + NADP+ <=> L-Glutamine + 2-Oxoglutarate + NADPH + H+ (R00114, EC 1.4.1.13). Catalysed by glutamate synthase (NADPH) large chain: D174_00675, D174_10195, D174_17635; glutamate synthase (NADPH) small chain: gltD.
L-Glutamate => L-Glutamine. ATP + L-Glutamate + Ammonia <=> ADP + Orthophosphate + L-Glutamine (R00253, EC 6.3.1.2). Catalysed by glutamine synthetase: D174_11345, D174_15455, D174_18105, D174_18135, D174_19325, D174_25615.
L-Glutamine => Ammonia + L-Glutamate. L-Glutamine + H2O <=> L-Glutamate + Ammonia (R00256, EC 3.5.1.2, 6.3.5.5). Catalysed by glutaminase: D174_20115; carbamoyl-phosphate synthase large subunit: carB (D174_12950); carbamoyl-phosphate synthase small subunit: D174_12945; phosphoribosylformylglycinamidine synthase subunit PurQ / glutaminase: D174_23705.
L-Glutamine => Carbamoyl phosphate. 2 ATP + L-Glutamine + HCO3- + H2O <=> 2 ADP + Orthophosphate + L-Glutamate + Carbamoyl phosphate (R00575, EC 6.3.5.5). Catalysed by carbamoyl-phosphate synthase large subunit: carB; carbamoyl-phosphate synthase small subunit: D174_12945.
L-Glutamine => D-Glucosamine 6-phosphate. L-Glutamine + D-Fructose 6-phosphate <=> L-Glutamate + D-Glucosamine 6-phosphate (R00768, EC 2.6.1.16). Catalysed by glutamine---fructose-6-phosphate transaminase (isomerizing): D174_07325, D174_24445.
L-Glutamine => 5-Phosphoribosylamine. 5-Phosphoribosylamine + Diphosphate + L-Glutamate <=> L-Glutamine + 5-Phospho-alpha-D-ribose 1-diphosphate + H2O (R01072, EC 2.4.2.14). Catalysed by amidophosphoribosyltransferase: D174_23645.
(S)-1-Pyrroline-5-carboxylate <=> L-Glutamate. (S)-1-Pyrroline-5-carboxylate + NAD+ + 2 H2O <=> L-Glutamate + NADH + H+ (R00707, EC 1.2.1.88). Catalysed by 1-pyrroline-5-carboxylate dehydrogenase: D174_20865.
(S)-1-Pyrroline-5-carboxylate <=> L-Glutamate. (S)-1-Pyrroline-5-carboxylate + NADP+ + 2 H2O <=> L-Glutamate + NADPH + H+ (R00708, EC 1.2.1.88). Catalysed by 1-pyrroline-5-carboxylate dehydrogenase: D174_20865.
L-Alanine <=> Pyruvate. L-Alanine + 2-Oxoglutarate <=> Pyruvate + L-Glutamate (R00258, EC 2.6.1.2). Catalysed by alanine-synthesizing transaminase: D174_04330.
Pyruvate => L-Alanine. L-Alanine + NAD+ + H2O <=> Pyruvate + Ammonia + NADH + H+ (R00396, EC 1.4.1.1). Catalysed by alanine dehydrogenase: D174_11635.
L-Aspartate => Oxaloacetate. L-Aspartate + H2O + Oxygen <=> Oxaloacetate + Ammonia + Hydrogen peroxide (R00357, EC 1.4.3.16). Catalysed by L-aspartate oxidase: D174_13770.
L-Asparagine => L-Aspartate. L-Asparagine + H2O <=> L-Aspartate + Ammonia (R00485, EC 3.5.1.1). Catalysed by L-asparaginase: D174_26515.
L-Aspartate <=> L-Asparagine. ATP + L-Aspartate + L-Glutamine + H2O <=> AMP + Diphosphate + L-Asparagine + L-Glutamate (R00578, EC 6.3.5.4). Catalysed by asparagine synthase (glutamine-hydrolysing): D174_11040, D174_17985.
L-Aspartate => N6-(1,2-Dicarboxyethyl)-AMP. GTP + IMP + L-Aspartate <=> GDP + Orthophosphate + N6-(1,2-Dicarboxyethyl)-AMP (R01135, EC 6.3.4.4). Catalysed by adenylosuccinate synthase: D174_04600.
N6-(1,2-Dicarboxyethyl)-AMP => Fumarate. N6-(1,2-Dicarboxyethyl)-AMP <=> Fumarate + AMP (R01083, EC 4.3.2.2). Catalysed by adenylosuccinate lyase: D174_23785.
L-Aspartate => N-Carbamoyl-L-aspartate. Carbamoyl phosphate + L-Aspartate <=> Orthophosphate + N-Carbamoyl-L-aspartate (R01397, EC 2.1.3.2). Catalysed by aspartate carbamoyltransferase catalytic subunit: D174_12930.
L-Aspartate => N-(L-Arginino)succinate. ATP + L-Citrulline + L-Aspartate <=> AMP + Diphosphate + N-(L-Arginino)succinate (R01954, EC 6.3.4.5). Catalysed by argininosuccinate synthase: D174_17200.
N-(L-Arginino)succinate => Fumarate. N-(L-Arginino)succinate <=> Fumarate + L-Arginine (R01086, EC 4.3.2.1). Catalysed by argininosuccinate lyase: D174_17195.

[Compounds on the reference map, across all species]
Ammonia; Pyruvate; L-Glutamate; 2-Oxoglutarate; Oxaloacetate; L-Alanine; Succinate; L-Aspartate; L-Glutamine; Fumarate; L-Asparagine; Citrate; Carbamoyl phosphate; Succinate semialdehyde; 4-Aminobutanoate; D-Glucosamine 6-phosphate; D-Aspartate; N-Carbamoyl-L-aspartate; 2-Oxoglutaramate; N-Acetyl-L-aspartate; 2-Oxosuccinamate; 5-Phosphoribosylamine; N-(L-Arginino)succinate; N6-(1,2-Dicarboxyethyl)-AMP; (S)-1-Pyrroline-5-carboxylate; N-Acetylaspartylglutamate; beta-Citryl-L-glutamate; N-Acetylaspartylglutamylglutamate

[Modules complete in this genome]
GABA (gamma-Aminobutyrate) shunt (M00027)

[Related pathways]
Glycolysis / Gluconeogenesis; Citrate cycle (TCA cycle); Arginine biosynthesis; Purine metabolism; Pyrimidine metabolism; Glycine, serine and threonine metabolism; Monobactam biosynthesis; Lysine biosynthesis; Arginine and proline metabolism; Histidine metabolism; beta-Alanine metabolism; Cyanoamino acid metabolism; D-Amino acid metabolism; Glutathione metabolism; Amino sugar and nucleotide sugar metabolism; Pyruvate metabolism; Glyoxylate and dicarboxylate metabolism; Butanoate metabolism; C5-Branched dibasic acid metabolism; Nicotinate and nicotinamide metabolism; Pantothenate and CoA biosynthesis; Porphyrin metabolism; Nitrogen metabolism
